AGORA 1.03 Lactobacillus rhamnosus GG, ATCC 53103: Peptide metabolism
Organism: Lactobacillus rhamnosus GG, ATCC 53103
18 reactions and 4 genes.

1. Hydrolysis of L-alanyl-L-aspartate (ALAASP1c)
   L-alanyl-L-aspartate + H2O <-> L-alanine + L-aspartate(1-)  (cytosol)
   Genes: (568703.33.peg.1691 or 568703.33.peg.355) or 568703.33.peg.2755 or 568703.33.peg.2755 or 568703.33.peg.1048

2. Hydrolysis of L-alanyl-L-glutamine (ALAGLN1c)
   L-alanyl-L-glutamine + H2O <-> L-alanine + L-glutamine  (cytosol)
   Genes: (568703.33.peg.1691 or 568703.33.peg.355) or 568703.33.peg.2755 or 568703.33.peg.2755 or 568703.33.peg.1048

3. Hydrolysis of L-alanyl-L-glutamate (ALAGLU1c)
   L-alanyl-L-glutamate + H2O <-> L-alanine + L-glutamate(1-)  (cytosol)
   Genes: (568703.33.peg.1691 or 568703.33.peg.355) or 568703.33.peg.2755 or 568703.33.peg.2755 or 568703.33.peg.1048

4. Hydrolysis of L-alanylglycine (ALAGLY1c)
   L-alanylglycine + H2O <-> L-alanine + Glycine  (cytosol)
   Genes: (568703.33.peg.1691 or 568703.33.peg.355) or 568703.33.peg.2755 or 568703.33.peg.2755 or 568703.33.peg.1048

5. Hydrolysis of L-alanyl-L-histidine (ALAHIS1c)
   L-alanyl-L-histidine + H2O <-> L-alanine + L-histidine  (cytosol)
   Genes: (568703.33.peg.1691 or 568703.33.peg.355) or 568703.33.peg.2755 or 568703.33.peg.2755 or 568703.33.peg.1048

6. Hydrolysis of L-alanyl-L-leucine (ALALEU1c)
   L-alanyl-L-leucine + H2O <-> L-alanine + L-leucine  (cytosol)
   Genes: (568703.33.peg.1691 or 568703.33.peg.355) or 568703.33.peg.2755 or 568703.33.peg.2755 or 568703.33.peg.1048

7. Hydrolysis of L-alanyl-L-threonine (ALATHR1c)
   L-alanyl-L-threonine + H2O <-> L-alanine + L-threonine  (cytosol)
   Genes: (568703.33.peg.1691 or 568703.33.peg.355) or 568703.33.peg.2755 or 568703.33.peg.2755 or 568703.33.peg.1048

8. Hydrolysis of L-methionyl-L-alanine (METALA1c)
   H2O + L-methionyl-L-alanine <-> L-alanine + L-methionine  (cytosol)
   Genes: (568703.33.peg.1691 or 568703.33.peg.355) or 568703.33.peg.1048 or 568703.33.peg.2755 or 568703.33.peg.2755

9. Hydrolysis of Glycyl-L-methionine (GLYMET1c)
   Glycyl-L-methionine + H2O <-> Glycine + L-methionine  (cytosol)
   Genes: (568703.33.peg.1691 or 568703.33.peg.355) or 568703.33.peg.2755 or 568703.33.peg.2755 or 568703.33.peg.1048

10. Hydrolysis of Glycyl-L-asparagine (GLYASN1c)
   Glycyl-L-asparagine + H2O <-> L-asparagine + Glycine  (cytosol)
   Genes: (568703.33.peg.1691 or 568703.33.peg.355) or 568703.33.peg.2755 or 568703.33.peg.2755 or 568703.33.peg.1048

11. Hydrolysis of Glycyl-L-aspartate (GLYASP1c)
   Glycyl-L-aspartate + H2O <-> L-aspartate(1-) + Glycine  (cytosol)
   Genes: (568703.33.peg.1691 or 568703.33.peg.355) or 568703.33.peg.2755 or 568703.33.peg.2755 or 568703.33.peg.1048

12. Hydrolysis of Glycyl-L-glutamine (GLYGLN1c)
   Glycyl-L-glutamine + H2O <-> L-glutamine + Glycine  (cytosol)
   Genes: (568703.33.peg.1691 or 568703.33.peg.355) or 568703.33.peg.2755 or 568703.33.peg.2755 or 568703.33.peg.1048

13. Hydrolysis of Glycyl-L-glutamate (GLYGLU1c)
   Glycyl-L-glutamate + H2O <-> L-glutamate(1-) + Glycine  (cytosol)
   Genes: (568703.33.peg.1691 or 568703.33.peg.355) or 568703.33.peg.2755 or 568703.33.peg.2755 or 568703.33.peg.1048

14. Hydrolysis of Glycylleucine (GLYLEUHYDROc), EC 3.4.11.2
   Glycylleucine + H2O <-> Glycine + L-leucine  (cytosol)
   Genes: (568703.33.peg.1691 or 568703.33.peg.355) or 568703.33.peg.2755 or 568703.33.peg.2755 or 568703.33.peg.1048

15. Hydrolysis of Glycylphenylalanine (GLYPHEHYc), EC 3.4.11.2, 3.4.13
   Glycylphenylalanine + H2O <-> Glycine + L-phenylalanine  (cytosol)
   Genes: (568703.33.peg.1691 or 568703.33.peg.355) or 568703.33.peg.2755 or 568703.33.peg.2755 or 568703.33.peg.1048

16. Hydrolysis of Prolylglycine (GLYPROPRO1c), EC 3.4.13.18
   Glycylproline + H2O <-> Glycine + L-proline  (cytosol)
   Genes: (568703.33.peg.1691 or 568703.33.peg.355) or 568703.33.peg.2755 or 568703.33.peg.2755 or 568703.33.peg.1048

17. Hydrolysis of Glycyl-L-tyrosine (GLYTYR1c)
   Glycyl-L-tyrosine + H2O <-> Glycine + L-tyrosine  (cytosol)
   Genes: (568703.33.peg.1691 or 568703.33.peg.355) or 568703.33.peg.2755 or 568703.33.peg.2755 or 568703.33.peg.1048

18. Gly-Cys aminopeptidase (AMPTASEGC)
   Gly-Cys + H2O -> L-cysteine + Glycine  (cytosol)
   Genes: (568703.33.peg.1691 or 568703.33.peg.355) or 568703.33.peg.2755 or 568703.33.peg.2755 or 568703.33.peg.1048